# Cardiolipin Biosynthesis CL(16:0/16:1(9Z)/16:1(9Z)/20:4(5Z,8Z,11Z,14Z)) (SMP0098323, PW099346)

Organism: Drosophila melanogaster
Category: Metabolic

## Description
Cardiolipin (CL) is an important component of the inner mitochondrial membrane where it constitutes about 20% of the total lipid composition. It is essential for the optimal function of numerous enzymes that are involved in mitochondrial energy metabolism (Wikipedia). Cardiolipin biosynthesis occurs mainly in the mitochondria, but there also exists an alternative synthesis route for CDP-diacylglycerol that takes place in the endoplasmic reticulum. This second route may supplement this pathway. All membrane-localized enzymes are coloured dark green in the image. First, dihydroxyacetone phosphate (or glycerone phosphate) from glycolysis is used by the cytosolic enzyme glycerol-3-phosphate dehydrogenase [NAD(+)] to synthesize sn-glycerol 3-phosphate. Second, the mitochondrial outer membrane enzyme glycerol-3-phosphate acyltransferase esterifies an acyl-group to the sn-1 position of sn-glycerol 3-phosphate to form 1-acyl-sn-glycerol 3-phosphate (lysophosphatidic acid or LPA). Third, the enzyme 1-acyl-sn-glycerol-3-phosphate acyltransferase converts LPA into phosphatidic acid (PA or 1,2-diacyl-sn-glycerol 3-phosphate) by esterifying an acyl-group to the sn-2 position of the glycerol backbone. PA is then transferred to the inner mitochondrial membrane to continue cardiolipin synthesis. Fourth, magnesium-dependent phosphatidate cytidylyltransferase catalyzes the conversion of PA into CDP-diacylglycerol. Fifth, CDP-diacylglycerol--glycerol-3-phosphate 3-phosphatidyltransferase synthesizes phosphatidylglycerophosphate (PGP). Sixth, phosphatidylglycerophosphatase and protein-tyrosine phosphatase dephosphorylates PGP to form phosphatidylglycerol (PG). Last, cardiolipin synthase catalyzes the synthesis of cardiolipin by transferring a phosphatidyl group from a second CDP-diacylglycerol to PG. It requires a divalent metal cation cofactor.

## Reactions and transport
1. NADH + Dihydroxyacetone phosphate + Hydrogen Ion => NAD + Glycerol 3-phosphate; catalyst: Glycerol-3-phosphate dehydrogenase [NAD(+)], cytoplasmic (Gpdh)
2. Palmityl-CoA + Glycerol 3-phosphate => Coenzyme A + LPA(16:0/0:0); catalyst: BcDNA.GH07066 (mino)
3. LPA(16:0/0:0) + Palmitoleyl-CoA => Coenzyme A + PA(16:0/16:1(9Z)); catalyst: 1-acyl-sn-glycerol-3-phosphate acyltransferase (Agpat1)
4. Transport: PA(16:0/16:1(9Z)) [Mitochondrial Outer Membrane] => PA(16:0/16:1(9Z)) [Mitochondrial Inner Membrane]
5. Cytidine triphosphate + PA(16:0/16:1(9Z)) => CDP-DG(16:0/16:1(9Z)) + Pyrophosphate; catalyst: Phosphatidate cytidylyltransferase (CdsA-RA); EC 2.7.7.41
6. CDP-DG(16:0/16:1(9Z)) + Glycerol 3-phosphate => PGP(16:0/16:1(9Z)) + Cytidine monophosphate; catalyst: CDP-diacylglycerol--glycerol-3-phosphate 3-phosphatidyltransferase (PL D); EC 2.7.8.5
7. PGP(16:0/16:1(9Z)) + Water => PG(16:0/16:1(9Z)) + Phosphate; catalyst: Phosphatidylglycerophosphatase and protein-tyrosine phosphatase 1 (PTPMT1)
8. PG(16:0/16:1(9Z)) + CDP-DG(16:1(9Z)/20:4(5Z,8Z,11Z,14Z)) => Cytidine monophosphate + CL(16:0/16:1(9Z)/16:1(9Z)/20:4(5Z,8Z,11Z,14Z)); catalyst: Probable cardiolipin synthase (CMP-forming) (CLS)

## Linked pathways
Glycolysis via Dihydroxyacetone phosphate

## Proteins
Phosphatidate cytidylyltransferase (CdsA-RA, B6IDT4); BcDNA.GH07066 (mino, Q9Y137); 1-acyl-sn-glycerol-3-phosphate acyltransferase (Agpat1, Q9VYJ4); Glycerol-3-phosphate dehydrogenase [NAD(+)], cytoplasmic (Gpdh, Q9VML0); CDP-diacylglycerol--glycerol-3-phosphate 3-phosphatidyltransferase (PL D, Q9VE36); Phosphatidylglycerophosphatase and protein-tyrosine phosphatase 1 (PTPMT1, Q9VCI6); Probable cardiolipin synthase (CMP-forming) (CLS, Q9VBN4)

## Metabolites
CDP-DG(16:0/16:1(9Z)); CDP-DG(16:1(9Z)/20:4(5Z,8Z,11Z,14Z)); CL(16:0/16:1(9Z)/16:1(9Z)/20:4(5Z,8Z,11Z,14Z)); Coenzyme A; Cytidine monophosphate; Cytidine triphosphate; Dihydroxyacetone phosphate; Glycerol 3-phosphate; Hydrogen Ion; LPA(16:0/0:0); NAD; NADH; PA(16:0/16:1(9Z)); PG(16:0/16:1(9Z)); PGP(16:0/16:1(9Z)); Palmitoleyl-CoA; Palmityl-CoA; Phosphate; Pyrophosphate; Water